Phospholipid Biosynthesis CL(15:0/14:0/15:0/14:0) (SMP0001822, PW001807)

Organism: Escherichia coli
Category: Metabolite Pathway / Metabolic

Summary
Phospholipids are membrane components in E. coli. The major phospholipids of E. coli are phosphatidylethanolamine, phosphatidylglycerol, and cardiolipin. All phospholipids contain sn-glycerol-3-phosphate esterified with fatty acids at the sn-1 and sn-2 positions. The reaction starts from a glycerone phosphate (dihydroxyacetone phosphate) produced in glycolysis. The glycerone phosphate is transformed into an sn-glycerol 3-phosphate (glycerol 3 phosphate) by NADPH-driven glycerol-3-phosphate dehydrogenase. sn-Glycerol 3-phosphate is transformed to a 1-acyl-sn-glycerol 3-phosphate (lysophosphatidic acid). This can be achieved by an sn-glycerol-3-phosphate acyltransferase that interacts either with a long-chain acyl-CoA or with an acyl-[acp]. The 1-acyl-sn-glycerol 3-phosphate is transformed into a 1,2-diacyl-sn-glycerol 3-phosphate (phosphatidic acid) through a 1-acylglycerol-3-phosphate O-acyltransferase. This compound is then converted into a CPD-diacylglycerol through a CTP phosphatidate cytididyltransferase. CPD-diacylglycerol can be transformed either into an L-1-phosphatidylserine or an L-1-phosphatidylglycerol-phosphate through a phosphatidylserine synthase or a phosphatidylglycerophosphate synthase, respectively. The L-1-phosphatidylserine transforms into L-1-phosphatidylethanolamine through a phosphatidylserine decarboxylase. On the other hand, L-1-phosphatidylglycerol-phosphate gets transformed into an L-1-phosphatidyl-glycerol through a phosphatidylglycerophosphatase. These 2 products combine to produce a cardiolipin and an ethanolamine. The L-1 phosphatidyl-glycerol can also interact with cardiolipin synthase resulting in a glycerol and a cardiolipin.

Reactions and transport
1. Dihydroxyacetone phosphate + Hydrogen Ion + NADPH => NADP + Glycerol 3-phosphate; catalysed by glycerol-3-phosphate dehydrogenase (aerobic) (gpsA); EC 1.1.1.94
2. Acyl carrier protein (acpP) + Glycerol 3-phosphate => Acyl carrier protein (acpP) + LPA(18:1(9Z)/0:0); catalysed by Glycerol-3-phosphate acyltransferase (plsB)
3. LPA(18:1(9Z)/0:0) + Stearoyl-CoA => Coenzyme A + DG(19:1(9Z)/18:1(9Z)/0:0); catalysed by 1-acyl-sn-glycerol-3-phosphate acyltransferase (plsC)
4. Acyl carrier protein (acpP) + LPA(18:1(9Z)/0:0) => Acyl carrier protein (acpP) + DG(19:1(9Z)/18:1(9Z)/0:0); catalysed by 1-acyl-sn-glycerol-3-phosphate acyltransferase (plsC)
5. Octadecenoyl-CoA (N-C18:1CoA) + Glycerol 3-phosphate => Coenzyme A + LPA(18:1(9Z)/0:0); catalysed by Glycerol-3-phosphate acyltransferase (plsB)
6. Cytidine triphosphate + Hydrogen Ion + DG(15:0/14:0/0:0) => Pyrophosphate + CDP-DG(15:0/14:0); catalysed by Phosphatidate cytidylyltransferase (cdsA)

Linked pathways
glycolysis and pyruvate dehydrogenase (SMP00807)

Proteins
1-acyl-sn-glycerol-3-phosphate acyltransferase (plsC, P26647); Phosphatidate cytidylyltransferase (cdsA, P0ABG1); Glycerol-3-phosphate dehydrogenase [NAD(P)+] (gpsA, P0A6S7); Acyl carrier protein (acpP, P0A6A8); Glycerol-3-phosphate acyltransferase (plsB, P0A7A7)

Metabolites
CDP-DG(15:0/14:0); Coenzyme A; Cytidine triphosphate; DG(15:0/14:0/0:0); DG(19:1(9Z)/18:1(9Z)/0:0); Dihydroxyacetone phosphate; Glycerol 3-phosphate; Hydrogen Ion; LPA(18:1(9Z)/0:0); NADP; NADPH; Octadecenoyl-CoA (N-C18:1CoA); Pyrophosphate; Stearoyl-CoA

References
PMID 26443744, PMID 8041620, PMID 9278503, PMID 16738553, PMID 10074094, PMID 6251087, PMID 6997313, PMID 1557036, PMID 2995358, PMID 2002065, PMID 9205837, PMID 3042771, PMID 7610040, PMID 3003065, PMID 8195097, PMID 9097040, PMID 2846511, PMID 8940025